1496.5985.PATRIC.KEGGprot.bhi (csbl/cdifficile_diet_interactions): Fatty acid biosynthesis
Organism: an organism or community that the file does not name
22 reactions and 16 genes.
The model file names no subsystems; reactions are grouped by the subsystem or pathway that their identifiers have in BiGG, VMH, KEGG or MetaCyc, so a group may be only a fragment of its pathway.
Identifiers like cdf:CD630_19360 are KEGG genes, often of other species, which seem to stand in for this genome's matching genes.

1. ACCOACr, EC 6.4.1.2
   H2CO3 + ATP + Acetyl-CoA => Malonyl-CoA + ADP + Phosphate + H+  (cytosol)
   Genes: cdf:CD630_19360 or cdf:CD630_19390 or cdf:CD630_19380 or cdf:CD630_19370

2. 3-Oxo-Dodecanoyl-[Acyl-Carrier Protein] Reductase, EC 1.1.1.100, 2.3.1.85, 2.3.1.86
   D-3-Hydroxydodecanoyl-[acp] + NADP <=> 3-oxododecanoyl-acp + NADPH  (cytosol)
   Genes: cdf:CD630_25770 or dwd:DSCW_59070 or dwd:DSCW_59060 or cdf:CD630_11820 or bhy:BHWA1_00910

3. 3-oxo-dodecanoyl-[acyl-carrier protein] synthase, EC 2.3.1.179, 2.3.1.180, 2.3.1.41
   Decanoyl-ACP + Malonyl-acyl-carrierprotein- <=> CO2 + 3-oxododecanoyl-acp + ACP  (cytosol)
   Genes: cdf:CD630_11840

4. 3-oxo-hexanoyl-[acyl-carrier protein] synthase, EC 2.3.1.179, 2.3.1.180, 2.3.1.41
   Butyryl-ACP + Malonyl-acyl-carrierprotein- <=> CO2 + 3-Oxohexanoyl-[acp] + ACP  (cytosol)
   Genes: cdf:CD630_11840

5. 3-Hydroxyhexanoyl-[Acyl-Carrier Protein] Reductase, EC 1.1.1.100, 2.3.1.85, 2.3.1.86
   D-3-Hydroxyhexanoyl-[acp] + NADP <=> 3-Oxohexanoyl-[acp] + NADPH  (cytosol)
   Genes: cdf:CD630_25770 or dwd:DSCW_59070 or dwd:DSCW_59060 or cdf:CD630_11820 or bhy:BHWA1_00910

6. 3-oxo-decanoyl-[acyl-carrier protein] synthase, EC 2.3.1.179, 2.3.1.180, 2.3.1.41
   Octanoyl-ACP + Malonyl-acyl-carrierprotein- <=> 3-oxodecanoyl-acp + CO2 + ACP  (cytosol)
   Genes: cdf:CD630_11840

7. Beta-Ketoacyl-Acp Synthetase, EC 2.3.1.179, 2.3.1.180, 2.3.1.41
   Dodecanoyl-ACP + Malonyl-acyl-carrierprotein- <=> CO2 + 3-oxotetradecanoyl-acp + ACP  (cytosol)
   Genes: cdf:CD630_11840

8. 3-Oxo-Meristoyl-[Acyl-Carrier Protein] Reductase, EC 1.1.1.100, 2.3.1.85, 2.3.1.86
   HMA + NADP <=> 3-oxotetradecanoyl-acp + NADPH  (cytosol)
   Genes: cdf:CD630_25770 or dwd:DSCW_59070 or dwd:DSCW_59060 or cdf:CD630_11820 or bhy:BHWA1_00910

9. 3-oxo-octanoyl-[acyl-carrier protein] synthase, EC 2.3.1.179, 2.3.1.180, 2.3.1.41
   H+ + Hexanoyl-ACP + Malonyl-acyl-carrierprotein- <=> 3-oxooctanoyl-acp + CO2 + ACP  (cytosol)
   Genes: cdf:CD630_11840

10. Acetoacetyl-[Acyl-Carrier Protein] Synthase, EC 2.3.1.179, 2.3.1.180, 2.3.1.41
   Acetyl-ACP + Malonyl-acyl-carrierprotein- <=> Acetoacetyl-ACP + CO2 + ACP  (cytosol)
   Genes: cdf:CD630_11840

11. 3-Oxoacyl-[Acyl-Carrier-Protein] Synthase Homolog, EC 2.3.1.-, 2.3.1.179, 2.3.1.41
   hexadecanoyl-acp + H+ + Malonyl-acyl-carrierprotein- <=> 3-Oxostearoyl-[acp] + CO2 + ACP  (cytosol)
   Genes: cdf:CD630_11840

12. Fatty-Acid Synthase, EC 2.3.1.85, 2.3.1.86, 4.2.1.58
   (R)-3-Hydroxyoctanoyl-[acyl-carrier protein] <=> (2E)-Octenoyl-[acp] + H2O  (cytosol)
   Genes: cdf:CD630_01280

13. Trans Oct-2-Enoyl-[Acp] Reductase, EC 1.3.1.9, 2.3.1.86
   NAD + Octanoyl-ACP <=> NADH + H+ + (2E)-Octenoyl-[acp]  (cytosol)
   Genes: cdf:CD630_11800

14. Fatty-Acid Synthase, EC 2.3.1.85, 2.3.1.86, 4.2.1.58
   D-3-Hydroxyhexanoyl-[acp] <=> (2E)-Hexenoyl-[acp] + H2O  (cytosol)
   Genes: cdf:CD630_01280

15. Trans Hex-2-Enoyl-[Acp]-Reductase, EC 1.3.1.9, 2.3.1.86
   Hexanoyl-ACP + NAD <=> NADH + H+ + (2E)-Hexenoyl-[acp]  (cytosol)
   Genes: cdf:CD630_11800

16. Fatty-Acid Synthase, EC 2.3.1.85, 2.3.1.86, 4.2.1.58
   (R)-3-Hydroxydecanoyl-[acyl-carrier protein] <=> (2E)-Decenoyl-[acp] + H2O + H+  (cytosol)
   Genes: cdf:CD630_01280

17. Crotonoyl-[Acyl-Carrier-Protein] Hydratase, EC 4.2.1.58
   (R)-3-Hydroxybutanoyl-[acyl-carrier protein] <=> But-2-enoyl-[acyl-carrier protein] + H2O  (cytosol)
   Genes: cdf:CD630_01280

18. Fatty-Acid Synthase, EC 2.3.1.85, 2.3.1.86, 4.2.1.58
   D-3-Hydroxydodecanoyl-[acp] <=> (2E)-Dodecenoyl-[acp] + H2O  (cytosol)
   Genes: cdf:CD630_01280

19. Trans Dodec-2-Enoyl-[Acp] Reductase, EC 1.3.1.9, 2.3.1.86
   Dodecanoyl-ACP + NAD <=> NADH + 2 H+ + (2E)-Dodecenoyl-[acp]  (cytosol)
   Genes: cdf:CD630_11800

20. Fatty-Acid Synthase, EC 2.3.1.85, 2.3.1.86, 4.2.1.59
   HMA <=> (2E)-Tetradecenoyl-[acp] + H2O  (cytosol)
   Genes: cdf:CD630_01280

21. Fatty-Acid Synthase, EC 2.3.1.85, 2.3.1.86, 4.2.1.61
   R-3-hydroxypalmitoyl-acyl-carrierprotein- + 2 H+ <=> (2E)-Hexadecenoyl-[acp] + H2O  (cytosol)
   Genes: cdf:CD630_01280

22. Acyl-Coenzyme A Ligase, EC 6.2.1.3
   ATP + CoA + Palmitate => PPi + AMP + H+ + Palmitoyl-CoA  (cytosol)
   Genes: cdy:F3K33_18190 or ipo:Ilyop_2170 or bgm:CAL15_20670 or csr:Cspa_c50310